Indole alkaloid biosynthesis in Rhodomicrobium vannielii (strain ATCC 17100 / ATH 3.1.1 / DSM 162 / LMG 4299)
Subsystem of Path2Models BMID000000140294, a genome-scale metabolic model of Rhodomicrobium vannielii (strain ATCC 17100 / ATH 3.1.1 / DSM 162 / LMG 4299). It holds 1 reaction and 1 gene.
The model assigns no subsystems; reactions are grouped by the KEGG pathway of their KEGG reaction, so a group may be only a fragment of its pathway. Arrows are two-way because the pipeline did not curate directions.

1. L-Tryptophan decarboxy-lyase, EC 4.1.1.28
   H(+) + L-tryptophan zwitterion ⇌ CO(2) + tryptaminium  (intracellular)
   Genes: Rvan_3231